Nucleotide Salvage Pathway in an organism or community that the file does not name
Subsystem of SRR9206344.asm1 (Gibbons-Lab/2021_microbiome_course_data), a genome-scale metabolic model of an organism or community that the file does not name. It holds 102 reactions and 45 genes.
The model file names no subsystems; reactions are grouped by the subsystem or pathway that their identifiers have in BiGG, VMH, KEGG or MetaCyc, so a group may be only a fragment of its pathway.

1. 3'-nucleotidase (UMP) (periplasm), EC 3.1.3.6
   3 UMP + H2O → Phosphate + Uridine  (periplasm)
   Genes: k141_67_44
   Rhea 27890, 27891; KEGG R01877; MetaNetX MNXR94932

2. 3'-nucleotidase (CMP) (periplasm), EC 3.1.3.6
   3 CMP + H2O → Cytidine + Phosphate  (periplasm)
   Genes: k141_51_63 or k141_67_44
   Rhea 27894, 27895; KEGG R02370; MetaNetX MNXR94934

3. 3'-nucleotidase (AMP) (periplasm), EC 3.1.3.6
   3 AMP + H2O → Adenosine + Phosphate  (periplasm)
   Genes: k141_51_63 or k141_67_44
   Rhea 27898, 27899; KEGG R01562; MetaNetX MNXR94935

4. 3'-nucleotidase (GMP) (periplasm), EC 3.1.3.6
   Guanosine 3 phosphate + H2O → Guanosine + Phosphate  (periplasm)
   Genes: k141_67_44
   Rhea 27862, 27863; KEGG R02148; MetaNetX MNXR94936

5. Adenylate kinase, EC 2.7.4.3
   AMP + ATP ⇌ 2 ADP  (cytosol)
   Genes: k141_48_271
   Rhea 12973, 12974; KEGG R00127; MetaNetX MNXR95450

6. Adentylate kinase (GTP), EC 2.7.4.10, 2.7.4.4
   AMP + GTP ⇌ ADP + GDP  (cytosol)
   Genes: k141_42_162 or k141_48_271
   Rhea 29863, 29864; MetaNetX MNXR95452

7. ADPribose diphosphatase, EC 3.6.1.13
   ADPribose + H2O → AMP + 2 H+ + Alpha-D-Ribose 5-phosphate  (cytosol)
   Genes: k141_11_16 or k141_23_2
   MetaNetX MNXR95480

8. Ap4A synthetase, EC 2.7.7
   2 ATP + H+ → P1,P4-Bis(5'-adenosyl) tetraphosphate + Diphosphate  (cytosol)
   Genes: k141_51_160
   Rhea 34935, 34936; MetaNetX MNXR95858

9. Ap4A hydrolase, EC 3.6.1.41
   P1,P4-Bis(5'-adenosyl) tetraphosphate + H2O → 2 ADP + 2 H+  (cytosol)
   Rhea 24252, 24253; KEGG R00125; MetaNetX MNXR95856

10. ATP amine hydrolysis (spontaneous), EC 3.5.4.17, 3.5.4.18
   ATP + H2O + H+ → ITP + Ammonium  (cytosol)
   Genes: none (spontaneous)
   Rhea 13037, 13038; KEGG R00088; MetaNetX MNXR96130

11. Adentylate kinase (ITP)
   AMP + ITP ⇌ ADP + IDP  (cytosol)
   Genes: k141_48_271
   Rhea 29867, 29868; MetaNetX MNXR95453

12. Nucleoside-triphosphatase (ITP), EC 3.6.1.5
   H2O + ITP → H+ + IDP + Phosphate  (cytosol)
   Genes: k141_48_64
   Rhea 28330, 28331; KEGG R00719; MetaNetX MNXR100892

13. Nucleoside triphosphate pyrophosphorylase (itp), EC 3.6.1.-, 3.6.1.8, 3.6.1.9
   H2O + ITP → H+ + IMP + Diphosphate  (cytosol)
   Genes: k141_29_101 or k141_42_63
   Rhea 29399, 29400; KEGG R00720; MetaNetX MNXR102056

14. 5'-nucleotidase (IMP), EC 3.1.3.5, 3.1.3.99
   H2O + IMP → Inosine + Phosphate  (cytosol)
   Genes: k141_51_63
   Rhea 27718, 27719; KEGG R01126; MetaNetX MNXR102030

15. Purine-nucleoside phosphorylase (Inosine), EC 2.4.2.1, 2.4.2.15
   Inosine + Phosphate ⇌ Hypoxanthine + Alpha-D-Ribose 1-phosphate  (cytosol)
   Genes: k141_42_23 or k141_68_61
   Rhea 27646, 27647; KEGG R01863; MetaNetX MNXR103347

16. Hypoxanthine phosphoribosyltransferase (Hypoxanthine), EC 2.4.2.8
   Hypoxanthine + 5-Phospho-alpha-D-ribose 1-diphosphate → IMP + Diphosphate  (cytosol)
   Genes: k141_13_52
   Rhea 17973, 17974; KEGG R01132; MetaNetX MNXR100752

17. Purine-nucleoside phosphorylase (Deoxyinosine), EC 2.4.2.1, 2.4.2.4
   Deoxyinosine + Phosphate ⇌ 2-Deoxy-D-ribose 1-phosphate + Hypoxanthine  (cytosol)
   Genes: k141_42_23 or k141_68_61
   Rhea 27750, 27751; KEGG R02748; MetaNetX MNXR103348

18. Deoxyuridine phosphorylase, EC 2.4.2.1, 2.4.2.2, 2.4.2.3, 2.4.2.4
   Deoxyuridine + Phosphate ⇌ 2-Deoxy-D-ribose 1-phosphate + Uracil  (cytosol)
   Genes: k141_42_23 or k141_68_61
   Rhea 22824, 22825; KEGG R02484; MetaNetX MNXR97818

19. Purine-nucleoside phosphorylase (Deoxyadenosine), EC 2.4.2.1
   Deoxyadenosine + Phosphate ⇌ 2-Deoxy-D-ribose 1-phosphate + Adenine  (cytosol)
   Genes: k141_42_23 or k141_68_61
   Rhea 27742, 27743; KEGG R02557; MetaNetX MNXR103344

20. Purine-nucleoside phosphorylase (Deoxyguanosine), EC 2.4.2.1, 2.4.2.4
   Deoxyguanosine + Phosphate ⇌ 2-Deoxy-D-ribose 1-phosphate + Guanine  (cytosol)
   Genes: k141_42_23 or k141_68_61
   Rhea 27738, 27739; KEGG R01969; MetaNetX MNXR103346

21. Thymidine phosphorylase, EC 2.4.2.2, 2.4.2.4
   Phosphate + Thymidine ⇌ 2-Deoxy-D-ribose 1-phosphate + Thymine  (cytosol)
   Genes: k141_68_61
   Rhea 16037, 16038; KEGG R01570; MetaNetX MNXR104887

22. Guanine deaminase, EC 3.5.4.3
   Guanine + H2O + H+ → Ammonium + Xanthine  (cytosol)
   Genes: k141_65_143
   Rhea 14665, 14666; KEGG R01676; MetaNetX MNXR100464

23. Purine-nucleoside phosphorylase (Xanthosine), EC 2.4.2.-, 2.4.2.1
   Phosphate + Xanthosine ⇌ Alpha-D-Ribose 1-phosphate + Xanthine  (cytosol)
   Genes: k141_42_23 or k141_68_61
   Rhea 27638, 27639; KEGG R02297; MetaNetX MNXR103349

24. Purine-nucleoside phosphorylase (Adenosine), EC 2.4.2.1
   Adenosine + Phosphate ⇌ Adenine + Alpha-D-Ribose 1-phosphate  (cytosol)
   Genes: k141_42_23 or k141_68_61
   Rhea 27642, 27643; KEGG R01561; MetaNetX MNXR103343

25. Adenine phosphoribosyltransferase, EC 2.4.2.7, 2.4.2.8
   Adenine + 5-Phospho-alpha-D-ribose 1-diphosphate → AMP + Diphosphate  (cytosol)
   Genes: k141_13_52 or k141_1_4
   Rhea 16609, 16610; KEGG R00190; MetaNetX MNXR95482

26. Purine-nucleoside phosphorylase (Guanosine), EC 2.4.2.1, 2.4.2.15
   Guanosine + Phosphate ⇌ Guanine + Alpha-D-Ribose 1-phosphate  (cytosol)
   Genes: k141_42_23 or k141_68_61
   Rhea 13233, 13234; KEGG R02147; MetaNetX MNXR103345

27. Guanine phosphoribosyltransferase, EC 2.4.2.22, 2.4.2.7, 2.4.2.8
   Guanine + 5-Phospho-alpha-D-ribose 1-diphosphate → GMP + Diphosphate  (cytosol)
   Genes: k141_13_52 or k141_1_4
   Rhea 25424, 25425; KEGG R01229; MetaNetX MNXR100409

28. Guanylate kinase (GMP:ATP), EC 2.7.4.8
   ATP + GMP ⇌ ADP + GDP  (cytosol)
   Genes: k141_42_162 or k141_67_7
   Rhea 20780, 20781; KEGG R00332; MetaNetX MNXR100144

29. 5'-nucleotidase (GMP), EC 3.1.3.5
   GMP + H2O → Guanosine + Phosphate  (cytosol)
   Genes: k141_48_264 or k141_51_63
   Rhea 27714, 27715; KEGG R01227; MetaNetX MNXR100381

30. Pyrimidine-nucleoside phosphorylase (uracil), EC 2.4.2.2, 2.4.2.3
   Phosphate + Uridine ⇌ Alpha-D-Ribose 1-phosphate + Uracil  (cytosol)
   Genes: k141_42_23
   Rhea 24388, 24389; KEGG R01876; MetaNetX MNXR103377

31. Uracil phosphoribosyltransferase, EC 2.4.2.9
   5-Phospho-alpha-D-ribose 1-diphosphate + Uracil → Diphosphate + UMP  (cytosol)
   Genes: k141_33_30
   Rhea 13017, 13018; KEGG R00966; MetaNetX MNXR105142

32. 5'-nucleotidase (UMP), EC 3.1.3.5
   H2O + UMP → Phosphate + Uridine  (cytosol)
   Genes: k141_48_264 or k141_51_63
   Rhea 29359, 29360; KEGG R00963; MetaNetX MNXR102032

33. Uridine kinase  ATPUridine, EC 2.7.1.213, 2.7.1.48
   ATP + Uridine → ADP + H+ + UMP  (cytosol)
   Genes: k141_31_32 or k141_48_263
   Rhea 16825, 16826; KEGG R00964; MetaNetX MNXR105162

34. UMP kinase, EC 2.7.4.14, 2.7.4.22, 2.7.4.4
   ATP + UMP ⇌ ADP + UDP  (cytosol)
   Genes: k141_33_43 or k141_48_271 or k141_48_78 or k141_68_72 or (k141_33_43 and k141_48_78)
   Rhea 24400, 24401; KEGG R00158; MetaNetX MNXR105118

35. Uridine kinase (GTP:Uridine), EC 2.7.1.48
   GTP + Uridine → GDP + H+ + UMP  (cytosol)
   Genes: k141_31_32 or k141_48_263
   Rhea 27650, 27651; KEGG R00968; MetaNetX MNXR105163

36. Xanthine phosphoribosyltransferase, EC 2.4.2.22, 2.4.2.8
   5-Phospho-alpha-D-ribose 1-diphosphate + Xanthine → Diphosphate + Xanthosine 5'-phosphate  (cytosol)
   Genes: k141_13_52
   Rhea 10800, 10801; KEGG R02142; MetaNetX MNXR105243

37. 5'-nucleotidase (XMP), EC 3.1.3.5
   H2O + Xanthosine 5'-phosphate → Phosphate + Xanthosine  (cytosol)
   Genes: k141_48_264 or k141_51_63
   Rhea 28530, 28531; KEGG R02719; MetaNetX MNXR102029

38. Cytosine deaminase, EC 3.5.4.1
   Cytosine + H2O + H+ → Ammonium + Uracil  (cytosol)
   Genes: k141_44_35
   Rhea 20605, 20606; KEGG R00974; MetaNetX MNXR96927

39. Cytidylate kinase (CMP), EC 2.7.4.14, 2.7.4.25
   ATP + CMP ⇌ ADP + CDP  (cytosol)
   Genes: k141_33_43 or k141_68_72
   Rhea 11600, 11601; KEGG R00512; MetaNetX MNXR97047

40. Nucleoside-diphosphate kinase (ATP:CDP), EC 2.7.4.6
   ATP + CDP ⇌ ADP + CTP  (cytosol)
   Genes: k141_48_271
   Rhea 25237, 25238; KEGG R00570; MetaNetX MNXR101936

41. Nucleoside-triphosphatase (CTP), EC 3.6.1.15, 3.6.1.5
   CTP + H2O → CDP + H+ + Phosphate  (cytosol)
   Genes: k141_48_64
   Rhea 29387, 29388; KEGG R00569; MetaNetX MNXR102045

42. Pyruvate kinase(4), EC 2.7.1.40
   CDP + H+ + Phosphoenolpyruvate → CTP + Pyruvate  (cytosol)
   Genes: k141_13_57
   KEGG R00572; MetaNetX MNXR103373

43. Nucleoside triphosphate pyrophosphorylase (ctp), EC 3.6.1.65, 3.6.1.8, 3.6.1.9
   CTP + H2O → CMP + H+ + Diphosphate  (cytosol)
   Genes: k141_42_63 or k141_63_168
   Rhea 27762, 27763; KEGG R00515; MetaNetX MNXR102053

44. Ribonucleoside triphosphate reductase  CTP, EC 1.17.4.2
   CTP + Reduced thioredoxin → DCTP + H2O + Oxidized thioredoxin  (cytosol)
   Genes: k141_42_36 or k141_65_92
   KEGG R02022; MetaNetX MNXR104076

45. DCTP deaminase, EC 3.5.4.13
   DCTP + H2O + H+ → DUTP + Ammonium  (cytosol)
   Genes: k141_68_58
   Rhea 22680, 22681; KEGG R02325; MetaNetX MNXR97201

46. DUTP diphosphatase, EC 3.6.1.-, 3.6.1.23, 3.6.1.9
   DUTP + H2O → DUMP + H+ + Diphosphate  (cytosol)
   Genes: k141_29_101 or k141_42_63 or k141_63_168
   Rhea 10248, 10249; KEGG R02100; MetaNetX MNXR97822

47. 5'-nucleotidase (dUMP), EC 3.1.3.5, 3.1.3.89
   DUMP + H2O → Deoxyuridine + Phosphate  (cytosol)
   Genes: k141_48_264 or k141_51_63
   Rhea 29355, 29356; KEGG R02102; MetaNetX MNXR102028

48. Deoxyuridine kinase (ATP:Deoxyuridine), EC 2.7.1.145, 2.7.1.21
   ATP + Deoxyuridine → ADP + DUMP + H+  (cytosol)
   Genes: k141_33_98
   Rhea 28206, 28207; KEGG R02099; MetaNetX MNXR97817

49. Thymidylate synthase, EC 2.1.1.45
   DUMP + 5,10-Methylenetetrahydrofolate → 7,8-Dihydrofolate + DTMP  (cytosol)
   Genes: k141_1_101
   Rhea 12104, 12105; KEGG R02101; MetaNetX MNXR104889

50. DTMP kinase, EC 2.7.4.12, 2.7.4.13, 2.7.4.9
   ATP + DTMP ⇌ ADP + DTDP  (cytosol)
   Genes: k141_67_7
   Rhea 13517, 13518; KEGG R02094; MetaNetX MNXR97804

51. Nucleoside-diphosphate kinase (ATP:dTDP), EC 2.7.4.6
   ATP + DTDP ⇌ ADP + DTTP  (cytosol)
   Genes: k141_48_271
   Rhea 27682, 27683; KEGG R02093; MetaNetX MNXR101937

52. Nucleoside triphosphate pyrophosphorylase (dttp), EC 3.6.1.19, 3.6.1.9
   DTTP + H2O → DTMP + H+ + Diphosphate  (cytosol)
   Genes: k141_42_63 or k141_51_17 or k141_63_168
   Rhea 28534, 28535; KEGG R11323; MetaNetX MNXR97809

53. 5'-nucleotidase (dTMP), EC 3.1.3.35, 3.1.3.5, 3.1.3.89
   DTMP + H2O → Phosphate + Thymidine  (cytosol)
   Genes: k141_48_264 or k141_51_63
   Rhea 11080, 11081; KEGG R01569; MetaNetX MNXR102035

54. Thymidine kinase (ATP:thymidine), EC 2.7.1.145, 2.7.1.21
   ATP + Thymidine → ADP + DTMP + H+  (cytosol)
   Genes: k141_33_98 or k141_67_7
   Rhea 19129, 19130; KEGG R01567; MetaNetX MNXR104885

55. Uridylate kinase (dUMP), EC 2.7.4.13, 2.7.4.4, 2.7.4.9
   ATP + DUMP ⇌ ADP + DUDP  (cytosol)
   Genes: k141_33_43 or k141_48_271 or k141_48_78 or k141_67_7
   Rhea 30655, 30656; KEGG R02098; MetaNetX MNXR105160

56. Nucleoside-diphosphate kinase (ATP:dUDP), EC 2.7.4.6
   ATP + DUDP ⇌ ADP + DUTP  (cytosol)
   Genes: k141_48_271
   Rhea 28582, 28583; KEGG R02331; MetaNetX MNXR101938

57. Nucleoside-diphosphate kinase (ATP:dCDP), EC 2.7.4.6
   ATP + DCDP ⇌ ADP + DCTP  (cytosol)
   Genes: k141_48_271
   Rhea 27678, 27679; KEGG R02326; MetaNetX MNXR101939

58. Nucleoside triphosphate pyrophosphorylase (dctp), EC 3.6.1.12, 3.6.1.65, 3.6.1.9
   DCTP + H2O → DCMP + H+ + Diphosphate  (cytosol)
   Genes: k141_42_63 or k141_63_168
   Rhea 22636, 22637; KEGG R01668; MetaNetX MNXR97203

59. Cytidylate kinase (dCMP), EC 2.7.4.13, 2.7.4.14, 2.7.4.25
   ATP + DCMP ⇌ ADP + DCDP  (cytosol)
   Genes: k141_33_43
   Rhea 25094, 25095; KEGG R01665; MetaNetX MNXR97053

60. 5'-nucleotidase (dCMP), EC 3.1.3.5, 3.1.3.89
   DCMP + H2O → Deoxycytidine + Phosphate  (cytosol)
   Genes: k141_48_264 or k141_51_63
   Rhea 29363, 29364; KEGG R01664; MetaNetX MNXR102033

61. Deoxycytidine deaminase, EC 3.5.4.5
   Deoxycytidine + H2O + H+ → Deoxyuridine + Ammonium  (cytosol)
   Genes: k141_68_58
   Rhea 13433, 13434; KEGG R02485; MetaNetX MNXR97207

62. Ribonucleoside-diphosphate reductase (CDP), EC 1.17.4.1
   CDP + Reduced thioredoxin → DCDP + H2O + Oxidized thioredoxin  (cytosol)
   Genes: k141_29_125 or k141_42_36 or k141_48_222 or k141_65_92 or (k141_42_36 and k141_48_222)
   KEGG R02024; MetaNetX MNXR104064

63. Diguanylate cyclase
   2 GTP → Cyclic diguanosine monophosphate + 2 Diphosphate  (cytosol)
   Genes: k141_30_5 or k141_33_67 or k141_39_5
   MetaNetX MNXR97353

64. GTP diphosphohydrolase, EC 3.6.1.5
   GTP + 2 H2O → GMP + 2 H+ + 2 Phosphate  (cytosol)
   Genes: k141_42_196
   MetaNetX MNXR100458

65. GTP amine hydrolysis (spontaneous)
   GTP + H2O + H+ → Ammonium + XTP  (cytosol)
   Genes: none (spontaneous)
   MetaNetX MNXR100459

66. Nucleoside triphosphate pyrophosphorylase (xtp), EC 3.6.1.-, 3.6.1.66
   H2O + XTP → H+ + Diphosphate + Xanthosine 5'-phosphate  (cytosol)
   Genes: k141_29_101 or k141_42_63
   Rhea 28610, 28611; KEGG R02720; MetaNetX MNXR102051

67. Linear diguanylate phosphodiesterase
   5-Phosphoguanylyl(3->5)guanosine + H2O → 2 GMP + H+  (cytosol)
   MetaNetX MNXR101036

68. Nucleoside-diphosphate kinase (ATP:GDP), EC 2.7.4.6
   ATP + GDP ⇌ ADP + GTP  (cytosol)
   Genes: k141_48_271
   Rhea 27686, 27687; KEGG R00330; MetaNetX MNXR96119

69. Nucleoside-diphosphate kinase (ATP:UDP), EC 2.7.4.6
   ATP + UDP ⇌ ADP + UTP  (cytosol)
   Genes: k141_48_271
   Rhea 25098, 25099; KEGG R00156; MetaNetX MNXR101935

70. Nucleoside triphosphate pyrophosphorylase (utp), EC 3.6.1.8, 3.6.1.9
   H2O + UTP → H+ + Diphosphate + UMP  (cytosol)
   Genes: k141_29_101 or k141_42_63 or k141_51_17
   Rhea 29395, 29396; KEGG R00662; MetaNetX MNXR102055

71. Ribonucleoside triphosphate reductase  UTP, EC 1.17.4.2
   Reduced thioredoxin + UTP → DUTP + H2O + Oxidized thioredoxin  (cytosol)
   Genes: k141_42_36 or k141_65_92
   KEGG R02023; MetaNetX MNXR104079

72. Nicotinate-nucleotide adenylyltransferase, EC 2.7.7.1, 2.7.7.18
   ATP + H+ + Nicotinate D-ribonucleotide ⇌ Deamino-NAD+ + Diphosphate  (cytosol)
   Genes: k141_42_163
   Rhea 22860, 22861; KEGG R03005; MetaNetX MNXR101978

73. 5'-nucleotidase (UMP), EC 3.1.3.5
   H2O + UMP → Phosphate + Uridine  (periplasm)
   Genes: k141_67_44
   Rhea 29359, 29360; KEGG R00963; MetaNetX MNXR102032

74. 5'-nucleotidase (CMP), EC 3.1.3.5, 3.1.3.91
   CMP + H2O → Cytidine + Phosphate  (cytosol)
   Genes: k141_48_264 or k141_51_63
   Rhea 29367, 29368; KEGG R00511; MetaNetX MNXR102034

75. ATP:cytidine 5'-phosphotransferase, EC 2.7.1.213, 2.7.1.48
   ATP + Cytidine → ADP + CMP + H+  (cytosol)
   Genes: k141_31_32 or k141_48_263
   Rhea 24674, 24675; KEGG R00513; MetaNetX MNXR97041

76. Cytidine kinase (GTP), EC 2.7.1.213, 2.7.1.48
   Cytidine + GTP → CMP + GDP + H+  (cytosol)
   Genes: k141_31_32 or k141_48_263
   Rhea 28162, 28163; KEGG R00517; MetaNetX MNXR97042

77. 5'-nucleotidase (AMP), EC 3.1.3.5
   AMP + H2O → Adenosine + Phosphate  (cytosol)
   Genes: k141_48_264 or k141_51_63
   Rhea 29375, 29376; KEGG R00183; MetaNetX MNXR102037

78. Adenosine deaminase, EC 3.5.4.4
   Adenosine + H2O + H+ → Inosine + Ammonium  (cytosol)
   Genes: k141_44_35
   Rhea 24408, 24409; KEGG R01560; MetaNetX MNXR95432

79. Adenosine kinase, EC 2.7.1.20, 2.7.1.74
   Adenosine + ATP → ADP + AMP + H+  (cytosol)
   Genes: k141_1_86 or k141_48_271
   Rhea 20824, 20825; KEGG R00185; MetaNetX MNXR95456

80. Nucleoside-triphosphatase (GTP), EC 3.6.1.15, 3.6.1.5, 3.6.5.1, 3.6.5.2, 3.6.5.3, 3.6.5.4, 3.6.5.5, 3.6.5.6
   GTP + H2O → GDP + H+ + Phosphate  (cytosol)
   Genes: k141_33_29 or k141_38_6 or k141_48_64 or k141_51_127 or k141_65_3 or (k141_1_135 and k141_29_101 and k141_51_127)
   Rhea 19669, 19670; KEGG R00335; MetaNetX MNXR102043

81. Nucleoside triphosphate pyrophosphorylase (gtp), EC 3.6.1.-, 3.6.1.8, 3.6.1.9
   GTP + H2O → GMP + H+ + Diphosphate  (cytosol)
   Genes: k141_29_101 or k141_42_63
   Rhea 29391, 29392; KEGG R00426; MetaNetX MNXR102052

82. Nucleoside triphosphate pyrophosphorylase (atp), EC 3.6.1.8, 3.6.1.9
   ATP + H2O → AMP + H+ + Diphosphate  (cytosol)
   Genes: k141_42_63
   Rhea 14245, 14246; KEGG R00087; MetaNetX MNXR102054

83. Pyruvate kinase(2), EC 2.7.1.40
   H+ + Phosphoenolpyruvate + UDP → Pyruvate + UTP  (cytosol)
   Genes: k141_13_57
   KEGG R00659; MetaNetX MNXR103372

84. Pyruvate kinase(3), EC 2.7.1.40
   GDP + H+ + Phosphoenolpyruvate → GTP + Pyruvate  (cytosol)
   Genes: k141_13_57
   Rhea 30295, 30296; KEGG R00430; MetaNetX MNXR100460

85. Ribonucleoside-diphosphate reductase (ADP), EC 1.17.4.1
   ADP + Reduced thioredoxin → DADP + H2O + Oxidized thioredoxin  (cytosol)
   Genes: k141_29_125 or k141_42_36 or k141_48_222 or k141_65_92 or (k141_42_36 and k141_48_222)
   KEGG R02017; MetaNetX MNXR104060

86. Deoxyadenylate kinase, EC 2.7.4.11, 2.7.4.13, 2.7.4.3
   ATP + DAMP ⇌ ADP + DADP  (cytosol)
   Genes: k141_48_271
   Rhea 23100, 23101; KEGG R01547; MetaNetX MNXR96117

87. Nucleoside-diphosphate kinase (ATP:dADP), EC 2.7.4.6
   ATP + DADP ⇌ ADP + DATP  (cytosol)
   Genes: k141_48_271
   Rhea 27674, 27675; KEGG R01137; MetaNetX MNXR101940

88. DATP amine hydrolysis (spontaneous)
   DATP + H2O + H+ → DITP(4-) + Ammonium  (cytosol)
   Genes: none (spontaneous)
   MetaNetX MNXR97174

89. Nucleoside triphosphate pyrophosphorylase (ditp), EC 3.6.1.-, 3.6.1.66
   DITP(4-) + H2O → DIMP C10H12N4O7P + H+ + Diphosphate  (cytosol)
   Genes: k141_29_101 or k141_42_63
   Rhea 28342, 28343; KEGG R03531; MetaNetX MNXR102050

90. 5'-nucleotidase (dIMP)
   DIMP C10H12N4O7P + H2O → Deoxyinosine + Phosphate  (cytosol)
   Genes: k141_51_63
   Rhea 29383, 29384; MetaNetX MNXR102031

91. Nucleoside triphosphate pyrophosphorylase (datp), EC 3.6.1.19, 3.6.1.9
   DATP + H2O → DAMP + H+ + Diphosphate  (cytosol)
   Genes: k141_42_63
   Rhea 28334, 28335; MetaNetX MNXR97173

92. 5'-nucleotidase (dAMP), EC 3.1.3.5, 3.1.3.89
   DAMP + H2O → Deoxyadenosine + Phosphate  (cytosol)
   Genes: k141_48_264 or k141_51_63
   Rhea 29371, 29372; KEGG R02088; MetaNetX MNXR102036

93. Deoxyadenosine deaminase, EC 3.5.4.4
   Deoxyadenosine + H2O + H+ → Deoxyinosine + Ammonium  (cytosol)
   Genes: k141_44_35
   Rhea 28190, 28191; KEGG R02556; MetaNetX MNXR97076

94. Ribonucleoside-diphosphate reductase (GDP), EC 1.17.4.1
   GDP + Reduced thioredoxin → DGDP + H2O + Oxidized thioredoxin  (cytosol)
   Genes: k141_29_125 or k141_42_36 or k141_48_222 or k141_65_92 or (k141_42_36 and k141_48_222)
   KEGG R02019; MetaNetX MNXR104062

95. Deoxyguanylate kinase (dGMP:ATP), EC 2.7.4.12, 2.7.4.13, 2.7.4.8
   ATP + DGMP ⇌ ADP + DGDP  (cytosol)
   Genes: k141_42_162 or k141_67_7
   Rhea 12697, 12698; KEGG R02090; MetaNetX MNXR97320

96. Nucleoside-diphosphate kinase (ATP:dGDP), EC 2.7.4.6
   ATP + DGDP ⇌ ADP + DGTP  (cytosol)
   Genes: k141_48_271
   Rhea 27690, 27691; KEGG R01857; MetaNetX MNXR96118

97. Nucleoside triphosphate pyrophosphorylase (dgtp), EC 3.6.1.-, 3.6.1.19, 3.6.1.9
   DGTP + H2O → DGMP + H+ + Diphosphate  (cytosol)
   Genes: k141_29_101 or k141_42_63
   Rhea 28362, 28363; KEGG R01855; MetaNetX MNXR102049

98. 5'-nucleotidase (dGMP), EC 3.1.3.5, 3.1.3.89
   DGMP + H2O → Deoxyguanosine + Phosphate  (cytosol)
   Genes: k141_48_264 or k141_51_63
   Rhea 29379, 29380; KEGG R01968; MetaNetX MNXR102038

99. Ribonucleoside-diphosphate reductase (UDP), EC 1.17.4.1
   Reduced thioredoxin + UDP → DUDP + H2O + Oxidized thioredoxin  (cytosol)
   Genes: k141_29_125 or k141_42_36 or k141_48_222 or k141_65_92 or (k141_42_36 and k141_48_222)
   KEGG R02018; MetaNetX MNXR104066

100. Ribonucleoside triphosphate reductase  ATP, EC 1.17.4.2
   ATP + Reduced thioredoxin → DATP + H2O + Oxidized thioredoxin  (cytosol)
   Genes: k141_42_36 or k141_65_92
   KEGG R02014; MetaNetX MNXR104070

101. Ribonucleoside triphosphate reductase  GTP, EC 1.17.4.2
   GTP + Reduced thioredoxin → DGTP + H2O + Oxidized thioredoxin  (cytosol)
   Genes: k141_42_36 or k141_65_92
   KEGG R02020; MetaNetX MNXR104073

102. Ribonucleoside-triphosphate reductase (GTP) (flavodoxin)
   Flavodoxin (reduced) - obsolete + GTP → DGTP + Flavodoxin (oxidized) - obsolete + H2O  (cytosol)
   MetaNetX MNXR104074